GMP synthesis in Arabidopsis thaliana
Subsystem of Arnold2014_fum2_Cold_Loopless_Cyclic_Nmin (HAHerrmann/FluxSamplingCol0Fum2), a genome-scale metabolic model of Arabidopsis thaliana. It holds 3 reactions and 5 genes.

1. AMP deaminase, EC 3.5.4.6
   H+, proton + Adenosine 5-phosphate + H2O, water -> Inosine 5-phosphate + Ammonia  (cytosol)
   Genes: 2*(FAC1)

2. IMP dehydrogenase, EC 1.1.1.205
   H2O, water + Nicotinamide adenine dinucleotide + Inosine 5-phosphate -> Xanthosine 5-phosphate + Nicotinamide adenine dinucleotide - reduced  (cytosol)
   Genes: AT1G79470 or AT1G16350

3. GMP synthase, EC 6.3.5.2
   Glutamine + Xanthosine 5-phosphate + Adenosine triphosphate + H2O, water -> Glutamate + Diphosphate, Pyrophosphate + Guanosine 5-phosphate + H+, proton + Adenosine 5-phosphate  (cytosol)
   Genes: AT1G63660